Supplementary_file_1_iZM516 (AaroncrowAries/etiZM564): Reactions with no subsystem (part 2 of 2)
Organism: Zymomonas mobilis subsp. mobilis ZM4 = ATCC 31821
245 reactions and 96 genes.

125. 15-methyl-3-hydroxy-hexa-decanoyl-ACP hydro-lyase, EC 4.2.1.0
   15-methyl-3-hydroxy-hexa-decanoyl-ACP -> H2O + 15-methyl-trans-hexa-dec-2-enoyl-ACP  (cytosol)

126. 15-methyl-trans-hexa-dec-2-enoyl-ACP:NAD+ oxidoreductase (A-specific), EC 1.3.1.0
   NADH + H+ + 15-methyl-trans-hexa-dec-2-enoyl-ACP -> NAD + 15-methyl-hexa-decanoyl-ACP  (cytosol)
   Genes: fabI [ZMO1_ZMO1692]

127. 6-methyl-3-oxo-octanoyl-ACP:NADP+ oxidoreductase, EC 1.1.1.0
   NADPH + H+ + 6-methyl-3-oxo-octanoyl-ACP <-> NADP + 6-methyl-3-hydroxy-octanoyl-ACP  (cytosol)
   Genes: ZMO1_ZMO0090 or ZMO1_ZMOp33x016 or ZMO1_ZMO1222 or ZMO1_ZMO1946 or ZMO1_ZMO0318

128. 6-methyl-3-hydroxy-octanoyl-ACP hydro-lyase, EC 4.2.1.0
   6-methyl-3-hydroxy-octanoyl-ACP -> H2O + 6-methyl-trans-oct-2-enoyl-ACP  (cytosol)

129. 6-methyl-trans-oct-2-enoyl-ACP:NAD+ oxidoreductase (A-specific), EC 1.3.1.0
   NADH + H+ + 6-methyl-trans-oct-2-enoyl-ACP -> NAD + 6-methyl-octanoyl-ACP  (cytosol)
   Genes: fabI [ZMO1_ZMO1692]

130. 6-methyl-octanoyl-ACP:malonyl-[acyl-carrier-protein] C-acyltransferase (decarboxylating), EC 2.3.1.0
   H+ + Malonyl-acyl-carrierprotein- + 6-methyl-octanoyl-ACP -> CO2 + ACP + 8-methyl-3-oxo-decanoyl-ACP  (cytosol)
   Genes: fabH [ZMO1_ZMO1899] and fabF [ZMO1_ZMO1278]

131. 8-methyl-3-oxo-decanoyl-ACP:NADP+ oxidoreductase, EC 1.1.1.0
   NADPH + H+ + 8-methyl-3-oxo-decanoyl-ACP <-> NADP + 8-methyl-3-hydroxy-decanoyl-ACP  (cytosol)
   Genes: ZMO1_ZMO1222 or ZMO1_ZMO1946 or ZMO1_ZMO0318 or ZMO1_ZMO0090 or ZMO1_ZMOp33x016

132. 8-methyl-3-hydroxy-decanoyl-ACP hydro-lyase, EC 4.2.1.0
   8-methyl-3-hydroxy-decanoyl-ACP -> H2O + 8-methyl-trans-dec-2-enoyl-ACP  (cytosol)

133. 8-methyl-trans-dec-2-enoyl-ACP:NAD+ oxidoreductase (A-specific), EC 1.3.1.0
   NADH + H+ + 8-methyl-trans-dec-2-enoyl-ACP -> NAD + 8-methyl-decanoyl-ACP  (cytosol)
   Genes: fabI [ZMO1_ZMO1692]

134. 8-methyl-decanoyl-ACP:malonyl-[acyl-carrier-protein] C-acyltransferase (decarboxylating), EC 2.3.1.0
   H+ + Malonyl-acyl-carrierprotein- + 8-methyl-decanoyl-ACP -> CO2 + ACP + 10-methyl-3-oxo-dodecanoyl-ACP  (cytosol)
   Genes: fabF [ZMO1_ZMO1278] and fabH [ZMO1_ZMO1899]

135. 10-methyl-3-oxo-dodecanoyl-ACP:NADP+ oxidoreductase, EC 1.1.1.0
   NADPH + H+ + 10-methyl-3-oxo-dodecanoyl-ACP <-> NADP + 10-methyl-3-hydroxy-dodecanoyl-ACP  (cytosol)
   Genes: ZMO1_ZMOp33x016 or ZMO1_ZMO0090 or ZMO1_ZMO0318 or ZMO1_ZMO1946 or ZMO1_ZMO1222

136. 10-methyl-3-hydroxy-dodecanoyl-ACP hydro-lyase, EC 4.2.1.0
   10-methyl-3-hydroxy-dodecanoyl-ACP -> H2O + 10-methyl-trans-dodec-2-enoyl-ACP  (cytosol)

137. 10-methyl-trans-dodec-2-enoyl-ACP:NAD+ oxidoreductase (A-specific), EC 1.3.1.0
   NADH + H+ + 10-methyl-trans-dodec-2-enoyl-ACP -> NAD + 10-methyl-dodecanoyl-ACP  (cytosol)
   Genes: fabI [ZMO1_ZMO1692]

138. 10-methyl-dodecanoyl-ACP:malonyl-[acyl-carrier-protein] C-acyltransferase (decarboxylating), EC 2.3.1.0
   H+ + Malonyl-acyl-carrierprotein- + 10-methyl-dodecanoyl-ACP -> CO2 + ACP + 12-methyl-3-oxo-tetra-decanoyl-ACP  (cytosol)
   Genes: fabH [ZMO1_ZMO1899] and fabF [ZMO1_ZMO1278]

139. 12-methyl-3-oxo-tetra-decanoyl-ACP:NADP+ oxidoreductase, EC 1.1.1.0
   NADPH + H+ + 12-methyl-3-oxo-tetra-decanoyl-ACP <-> NADP + 12-methyl-3-hydroxy-tetra-decanoyl-ACP  (cytosol)
   Genes: ZMO1_ZMOp33x016 or ZMO1_ZMO0090 or ZMO1_ZMO0318 or ZMO1_ZMO1946 or ZMO1_ZMO1222

140. 12-methyl-3-hydroxy-tetra-decanoyl-ACP hydro-lyase, EC 4.2.1.0
   12-methyl-3-hydroxy-tetra-decanoyl-ACP -> H2O + 12-methyl-trans-tetra-dec-2-enoyl-ACP  (cytosol)

141. 12-methyl-trans-tetra-dec-2-enoyl-ACP:NAD+ oxidoreductase (A-specific), EC 1.3.1.0
   NADH + H+ + 12-methyl-trans-tetra-dec-2-enoyl-ACP -> NAD + 12-methyl-tetra-decanoyl-ACP  (cytosol)
   Genes: fabI [ZMO1_ZMO1692]

142. 12-methyl-tetra-decanoyl-ACP:malonyl-[acyl-carrier-protein] C-acyltransferase (decarboxylating), EC 2.3.1.0
   H+ + Malonyl-acyl-carrierprotein- + 12-methyl-tetra-decanoyl-ACP -> CO2 + ACP + 14-methyl-3-oxo-hexa-decanoyl-ACP  (cytosol)
   Genes: fabF [ZMO1_ZMO1278] and fabH [ZMO1_ZMO1899]

143. 14-methyl-3-oxo-hexa-decanoyl-ACP:NADP+ oxidoreductase, EC 1.1.1.0
   NADPH + H+ + 14-methyl-3-oxo-hexa-decanoyl-ACP <-> NADP + 14-methyl-3-hydroxy-hexa-decanoyl-ACP  (cytosol)
   Genes: ZMO1_ZMO0318 or ZMO1_ZMO1222 or ZMO1_ZMO1946 or ZMO1_ZMO0090 or ZMO1_ZMOp33x016

144. 14-methyl-3-hydroxy-hexa-decanoyl-ACP hydro-lyase, EC 4.2.1.0
   14-methyl-3-hydroxy-hexa-decanoyl-ACP -> H2O + 14-methyl-trans-hexa-dec-2-enoyl-ACP  (cytosol)

145. 14-methyl-trans-hexa-dec-2-enoyl-ACP:NAD+ oxidoreductase (A-specific), EC 1.3.1.0
   NADH + H+ + 14-methyl-trans-hexa-dec-2-enoyl-ACP -> NAD + 14-methyl-hexa-decanoyl-ACP  (cytosol)
   Genes: fabI [ZMO1_ZMO1692]

146. 4-methyl-trans-pent-2-enoyl-ACP:NAD+ oxidoreductase (A-specific), EC 1.3.1.0
   NADH + H+ + 4-methyl-trans-pent-2-enoyl-ACP -> NAD + 4-methyl-pentanoyl-ACP  (cytosol)
   Genes: fabI [ZMO1_ZMO1692]

147. 4-methyl-pentanoyl-ACP:malonyl-[acyl-carrier-protein] C-acyltransferase (decarboxylating), EC 2.3.1.0
   H+ + Malonyl-acyl-carrierprotein- + 4-methyl-pentanoyl-ACP -> CO2 + ACP + 6-methyl-3-oxo-heptanoyl-ACP  (cytosol)
   Genes: fabF [ZMO1_ZMO1278] and fabH [ZMO1_ZMO1899]

148. 6-methyl-3-oxo-heptanoyl-ACP:NADP+ oxidoreductase, EC 1.1.1.0
   NADPH + H+ + 6-methyl-3-oxo-heptanoyl-ACP <-> NADP + 6-methyl-3-hydroxy-heptanoyl-ACP  (cytosol)
   Genes: ZMO1_ZMO0318 or ZMO1_ZMO1946 or ZMO1_ZMO1222 or ZMO1_ZMOp33x016 or ZMO1_ZMO0090

149. 6-methyl-trans-hept-2-enoyl-ACP:NAD+ oxidoreductase (A-specific), EC 1.3.1.0
   NADH + H+ + 6-methyl-trans-hept-2-enoyl-ACP -> NAD + 6-methyl-heptanoyl-ACP  (cytosol)
   Genes: fabI [ZMO1_ZMO1692]

150. 6-methyl-heptanoyl-ACP:malonyl-[acyl-carrier-protein] C-acyltransferase (decarboxylating), EC 2.3.1.0
   H+ + Malonyl-acyl-carrierprotein- + 6-methyl-heptanoyl-ACP -> CO2 + ACP + 8-methyl-3-oxo-nonanoyl-ACP  (cytosol)
   Genes: fabH [ZMO1_ZMO1899] and fabF [ZMO1_ZMO1278]

151. 8-methyl-3-oxo-nonanoyl-ACP:NADP+ oxidoreductase, EC 1.1.1.0
   NADPH + H+ + 8-methyl-3-oxo-nonanoyl-ACP <-> NADP + 8-methyl-3-hydroxy-nonanoyl-ACP  (cytosol)
   Genes: ZMO1_ZMOp33x016 or ZMO1_ZMO0090 or ZMO1_ZMO0318 or ZMO1_ZMO1946 or ZMO1_ZMO1222

152. 8-methyl-trans-non-2-enoyl-ACP:NAD+ oxidoreductase (A-specific), EC 1.3.1.0
   NADH + H+ + 8-methyl-trans-non-2-enoyl-ACP -> NAD + 8-methyl-nonanoyl-ACP  (cytosol)
   Genes: fabI [ZMO1_ZMO1692]

153. 8-methyl-nonanoyl-ACP:malonyl-[acyl-carrier-protein] C-acyltransferase (decarboxylating), EC 2.3.1.0
   H+ + Malonyl-acyl-carrierprotein- + 8-methyl-nonanoyl-ACP -> CO2 + ACP + 10-methyl-3-oxo-undecanoyl-ACP  (cytosol)
   Genes: fabF [ZMO1_ZMO1278] and fabH [ZMO1_ZMO1899]

154. 10-methyl-3-oxo-undecanoyl-ACP:NADP+ oxidoreductase, EC 1.1.1.0
   NADPH + H+ + 10-methyl-3-oxo-undecanoyl-ACP <-> NADP + 10-methyl-3-hydroxy-undecanoyl-ACP  (cytosol)
   Genes: ZMO1_ZMO0318 or ZMO1_ZMO1946 or ZMO1_ZMO1222 or ZMO1_ZMOp33x016 or ZMO1_ZMO0090

155. 10-methyl-trans-undec-2-enoyl-ACP:NAD+ oxidoreductase (A-specific), EC 1.3.1.0
   NADH + H+ + 10-methyl-trans-undec-2-enoyl-ACP -> NAD + 10-methyl-undecanoyl-ACP  (cytosol)
   Genes: fabI [ZMO1_ZMO1692]

156. 10-methyl-undecanoyl-ACP:malonyl-[acyl-carrier-protein] C-acyltransferase (decarboxylating), EC 2.3.1.0
   H+ + Malonyl-acyl-carrierprotein- + 10-methyl-undecanoyl-ACP -> CO2 + ACP + 12-methyl-3-oxo-tridecanoyl-ACP  (cytosol)
   Genes: fabF [ZMO1_ZMO1278] and fabH [ZMO1_ZMO1899]

157. 12-methyl-3-oxo-tridecanoyl-ACP:NADP+ oxidoreductase, EC 1.1.1.0
   NADPH + H+ + 12-methyl-3-oxo-tridecanoyl-ACP <-> NADP + 12-methyl-3-hydroxy-tridecanoyl-ACP  (cytosol)
   Genes: ZMO1_ZMOp33x016 or ZMO1_ZMO0090 or ZMO1_ZMO1946 or ZMO1_ZMO1222 or ZMO1_ZMO0318

158. 12-methyl-trans-tridec-2-enoyl-ACP:NAD+ oxidoreductase (A-specific), EC 1.3.1.0
   NADH + H+ + 12-methyl-trans-tridec-2-enoyl-ACP -> NAD + 12-methyl-tridecanoyl-ACP  (cytosol)
   Genes: fabI [ZMO1_ZMO1692]

159. 12-methyl-tridecanoyl-ACP:malonyl-[acyl-carrier-protein] C-acyltransferase (decarboxylating), EC 2.3.1.0
   H+ + Malonyl-acyl-carrierprotein- + 12-methyl-tridecanoyl-ACP -> CO2 + ACP + 14-methyl-3-oxo-pentadecanoyl-ACP  (cytosol)
   Genes: fabH [ZMO1_ZMO1899] and fabF [ZMO1_ZMO1278]

160. 14-methyl-3-oxo-pentadecanoyl-ACP:NADP+ oxidoreductase, EC 1.1.1.0
   NADPH + H+ + 14-methyl-3-oxo-pentadecanoyl-ACP <-> NADP + 14-methyl-3-hydroxy-pentadecanoyl-ACP  (cytosol)
   Genes: ZMO1_ZMO0090 or ZMO1_ZMOp33x016 or ZMO1_ZMO0318 or ZMO1_ZMO1222 or ZMO1_ZMO1946

161. 14-methyl-trans-pentadec-2-enoyl-ACP:NAD+ oxidoreductase (A-specific), EC 1.3.1.0
   NADH + H+ + 14-methyl-trans-pentadec-2-enoyl-ACP -> NAD + 14-methyl-pentadecanoyl-ACP  (cytosol)
   Genes: fabI [ZMO1_ZMO1692]

162. 3-Oxooctodecanoyl-ACP:malonyl-[acyl-carrier-protein] C-acyltransferase (decarboxylating), EC 2.3.1.0
   H+ + hexadecanoyl-acp + Malonyl-acyl-carrierprotein- -> CO2 + ACP + 3-Oxooctodecanoyl-ACP  (cytosol)
   Genes: fabF [ZMO1_ZMO1278] and fabH [ZMO1_ZMO1899]

163. 3-Hydroxyoctodecanoyl-ACP:NADP+ oxidoreductase, EC 1.1.1.0
   NADPH + H+ + 3-Oxooctodecanoyl-ACP <-> NADP + 3-Hydroxyoctodecanoyl-ACP  (cytosol)
   Genes: ZMO1_ZMO0090 or ZMO1_ZMOp33x016 or ZMO1_ZMO0318 or ZMO1_ZMO1222 or ZMO1_ZMO1946

164. trans-Octodec-2-enoyl-ACP:NAD+ oxidoreductase (A-specific), EC 1.3.1.0
   NADH + H+ + trans-Octodec-2-enoyl-ACP -> NAD + Octodecanoyl-ACP  (cytosol)
   Genes: fabI [ZMO1_ZMO1692]

165. ATP:nucleoside-phosphate phosphotransferase, EC 2.7.4.4
   ATP + Nucleoside phosphate <-> ADP + NDP  (cytosol)
   Genes: gmk [ZMO1_ZMO0433]

166. Secondary_alcohol:NAD+ oxidoreductase, EC 1.1.1.1
   NAD + Secondary alcohol <-> NADH + H+ + Ketone  (cytosol)
   Genes: adhA [ZMO1_ZMO1236] or adhB [ZMO1_ZMO1596] or ZMO1_ZMOp33x021

167. 2 oxo acid carboxy lyase aldehyde forming, EC 4.1.1.1
   H+ + 2-Oxo acid -> CO2 + RCHO  (cytosol)
   Genes: pdc [ZMO1_ZMO1360]

168. Ferredoxin:NADP+ oxidoreductase, EC 1.18.1.2
   NADP + H+ + Reducedferredoxin <-> NADPH + Oxidizedferredoxin  (cytosol)
   Genes: fpr [ZMO1_ZMO1753]

169. Steryl-ester acylhydrolase, EC 3.1.1.13
   H2O + Steryl ester -> Carboxylic acid + H+ + Sterol  (cytosol)
   Genes: gnl [ZMO1_ZMO1649]

170. S Adenosyl L methionine tRNA uridine 3 3 amino 3 carboxypropyltransferase, EC 2.5.1.25
   S-Adenosyl-L-methionine + tRNA uridine <-> H+ + 5-Methylthioadenosine + tRNA 3-(3-amino-3-carboxypropyl)-uridine  (cytosol)
   Genes: ispA2 [ZMO1_ZMO0855]

171. S Adenosyl L methionine unsaturated phospholipid methyltransferase methenylating, EC 2.1.1.16
   S-Adenosyl-L-methionine + Phospholipid olefinic fatty acid <-> S-Adenosyl-homocysteine + H+ + Phospholipid methylene fatty acid  (cytosol)
   Genes: rraA [ZMO1_ZMO1951]

172. S-Adenosyl-L-methionine:calmodulin-L-lysine N6-methyltransferase, EC 2.1.1.60
   S-Adenosyl-L-methionine + Calmodulin L-lysine <-> S-Adenosyl-homocysteine + H+ + Calmodulin N6-methyl-L-lysine  (cytosol)
   Genes: ubiG [ZMO1_ZMO1654]

173. S-Alkyl-L-cysteine S-oxide alkyl-sulfenate-lyase, EC 4.4.1.4
   S-Alkyl-L-cysteine S-oxide <-> Dehydroalanine + Alkyl sulfenate  (cytosol)
   Genes: metC [ZMO1_ZMO0327]

174. protein dithiol NADP plus oxidoreductase, EC 1.8.1.8
   NADP + Protein dithiol <-> NADPH + H+ + Protein disulfide  (cytosol)
   Genes: dsbD [ZMO1_ZMO1389]

175. Acetyl-CoA:carbon-dioxide ligase (ADP-forming), EC 6.4.1.2
   Acetyl-CoA + Carboxybiotin-carboxyl-carrier protein -> Malonyl-CoA + Holo-[carboxylase]  (cytosol)
   Genes: accA [ZMO1_ZMO0599] and accD [ZMO1_ZMO0583]

176. Malonyl-CoA:anthranilate N-malonyltransferase, EC 2.3.1.113
   Malonyl-CoA + Anthranilate -> CoA + N-Malonylanthranilate  (cytosol)
   Genes: dapD [ZMO1_ZMO0431]

177. CMP N acetylneuraminate alpha N acetylneuraminyl 2 3 beta D galactoside alpha 2 8 N acetylneuraminyltransferase, EC 2.4.99.8
   CMP-N-acetylneuraminate + alpha-N-Acetylneuraminyl-2,3-beta-D-galactosyl-R <-> CMP + H+ + alpha-N-Acetylneuraminyl-2,8-alpha-N-acetylneuraminyl-2,3-beta-D- galactosyl-R  (cytosol)
   Genes: ispA2 [ZMO1_ZMO0855]

178. rxn06750, EC 2.4.99.8
   CMP-N-acetylneuraminate + GM2 <-> CMP + H+ + GD2  (cytosol)
   Genes: ispA2 [ZMO1_ZMO0855]

179. rxn06759, EC 2.4.99.8
   CMP-N-acetylneuraminate + GM1 <-> CMP + H+ + GD1b  (cytosol)
   Genes: ispA2 [ZMO1_ZMO0855]

180. [Protein]-L-serine epimerase, EC 5.1.1.16
   Protein serine <-> [Protein]-D-serine  (cytosol)
   Genes: murI [ZMO1_ZMO1197]

181. rxn07056, EC 3.5.1.1, 3.5.1.12, 3.5.1.19
   H2O + Amide -> NH3 + Carboxylic acid  (cytosol)
   Genes: ZMO1_ZMO0658

182. fatty-acyl-ACP hydrolase, EC 3.1.2.14
   H2O + Tetradecenoyl-ACP -> ACP + tetradecenoate + H+  (cytosol)

183. fatty-acyl-ACP hydrolase, EC 3.1.2.14
   H2O + Hexadecenoyl-ACP -> ACP + hexadecenoate + H+  (cytosol)

184. reduced riboflavin NAD plus oxidoreductase, EC 1.5.1.30, 1.5.1.41
   NADH + 2 H+ + Riboflavin <-> NAD + Reduced riboflavin  (cytosol)
   Genes: folD [ZMO1_ZMO0914]

185. Glycerophosphodiester phosphodiesterase (Glycerophosphoserine), EC 3.1.4.46
   H2O + Glycerophosphoserine -> H+ + L-Serine + Glycerol-3-phosphate  (cytosol)
   Genes: ZMO1_ZMO0168

186. glycerol 3 phosphate acyl coa acyltransferase 16 0, EC 2.3.1.15
   H+ + Glycerol-3-phosphate + Palmitoyl-CoA -> CoA + 1-hexadecanoyl-sn-glycerol 3-phosphate  (cytosol)
   Genes: plsX [ZMO1_ZMO1900] and plsY [ZMO1_ZMO1195]

187. palmitoyl-1-acylglycerol-3-phosphate O-acyltransferase, EC 2.3.1.51
   Palmitoyl-CoA + 1-hexadecanoyl-sn-glycerol 3-phosphate -> CoA + 1,2-dihexadecanoyl-sn-glycerol 3-phosphate  (cytosol)
   Genes: ZMO1_ZMO0099 or plsC [ZMO1_ZMO0419]

188. TAGs reaction
   1.23518 Glycerol-3-phosphate + 0.407609 Dodecanoyl-ACP + 0.444664 Myristoyl-ACP + 0.222332 Tetradecenoyl-ACP + 0.55583 Palmitoyl-ACP + 0.592885 Hexadecenoyl-ACP + 0.111166 Octadecenoyl-ACP + 1.11166 Octadecanoyl-ACP + 0.259387 19carboncyclopropane-ACP -> TAGS_c + 3.70553 ACP + 1.23518 Phosphate  (cytosol)

189. phosphatidylglycerol phosphate phosphatase (n-C14:0), EC 3.1.3.27
   H2O + Phosphatidylglycerophosphate ditetradecanoyl -> Phosphate + H+ + Phosphatidylglycerol ditetradecanoyl  (cytosol)

190. Phosphatidylethanolamine synthesis
   0.1 Phosphatidylglycerol ditetradecanoyl + 0.1 Phosphatidylglycerol dihexadecanoyl + 0.02 Phosphatidylglycerol dihexadec-9-enoyl + 0.78 Phosphatidylglycerol dioctadec-11-enoyl -> PG_c  (cytosol)

191. Phospholipids reaction
   0.118 CARDIOLIPIN_c + 0.655 PE_c + 0.054 PG_c + 0.141 PL_c + 0.25 PC_c -> PHOSPHOLIPIDS_c  (cytosol)

192. phosphatidylglycerol phosphate phosphatase (n-C16:0), EC 3.1.3.27
   H2O + Phosphatidylglycerophosphate dihexadecanoyl -> Phosphate + H+ + Phosphatidylglycerol dihexadecanoyl  (cytosol)

193. phosphatidylglycerol phosphate phosphatase (n-C16:1), EC 3.1.3.27
   H2O + Phosphatidylglycerophosphate dihexadec-9-enoyl -> Phosphate + H+ + Phosphatidylglycerol dihexadec-9-enoyl  (cytosol)

194. phosphatidylglycerol phosphate phosphatase (n-C18:1), EC 3.1.3.27
   H2O + Phosphatidylglycerophosphate dioctadec-11-enoyl -> Phosphate + H+ + Phosphatidylglycerol dioctadec-11-enoyl  (cytosol)

195. guanylate kinase (GMP:dATP)
   H+ + dATP + GMP <-> GDP + dADP  (cytosol)
   Genes: gmk [ZMO1_ZMO0433]

196. acyl-CoA dehydrogenase (decanoyl-CoA)
   NADH + H+ + (2E)-Decenoyl-CoA -> NAD + Decanoyl-CoA  (cytosol)
   Genes: ZMO1_ZMO0485

197. acyl-CoA dehydrogenase (dodecanoyl-CoA)
   NADH + H+ + (2E)-Dodecenoyl-CoA -> NAD + Lauroyl-CoA  (cytosol)
   Genes: ZMO1_ZMO0485

198. NAD kinase (dTTP), EC 2.7.1.23
   NAD + TTP -> NADP + H+ + dTDP  (cytosol)
   Genes: ppnK [ZMO1_ZMO1329]

199. Peptidoglycan subunit synthesis
   Undecaprenyl-diphospho-N-acetylmuramoyl--N-acetylglucosamine-L-ala-D-glu-meso-2-6-diaminopimeloyl-D-ala-D-ala + Peptidoglycan polymer (n-1 subunits) <-> Bactoprenyl diphosphate + Peptidoglycan polymer (n subunits)  (cytosol)
   Genes: pbpF [ZMO1_ZMO0499] or ZMO1_ZMO0197

200. G6PDH1, EC 1.1.1.388
   NAD + D-glucose-6-phosphate <-> NADH + H+ + 6-phospho-D-glucono-1-5-lactone  (cytosol)
   Genes: zwf [ZMO1_ZMO0367]

201. C190cSN
   S-Adenosyl-L-methionine + Octadecenoyl-ACP -> S-Adenosyl-homocysteine + H+ + 19carboncyclopropane-ACP  (cytosol)

202. rxn11599, EC 3.5.2.6
   Benzylpenicilloic acid <-> H2O + Penicillin G  (cytosol)
   Genes: blaP [ZMO1_ZMO1967] or ZMO1_ZMO0103

203. 4-(phosphonooxy)threonine:NAD oxidoreductase, EC 1.1.1.262
   NAD + 4-(Phosphonooxy)-threonine -> NADH + CO2 + 3-Amino-2-oxopropyl phosphate  (cytosol)
   Genes: pdxA [ZMO1_ZMO1313]

204. Methyltransferase, EC 2.1.1.-
   S-Adenosyl-L-methionine + Tetrahydropteroyltri-L-glutamate -> S-Adenosyl-homocysteine + H+ + 5-Methyltetrahydropteroyltri-L-glutamate  (cytosol)
   Genes: metE [ZMO1_ZMO1000]

205. rxn12008, EC 2.5.1.-
   Isopentenyldiphosphate + all-trans-Heptaprenyl diphosphate -> PPi + H+ + Farnesylfarnesylgeraniol  (cytosol)
   Genes: ispA2 [ZMO1_ZMO0855]

206. gluconolactonase
   H2O + Gluconolactone -> H+ + GLCN  (periplasm)
   Genes: gnl [ZMO1_ZMO1649]

207. 2-octaprenyl-6-methoxyphenol hydroxylase
   O2 + 2-Octaprenyl-6-methoxyphenol -> H2O + 2-Octaprenyl-6-methoxy-1,4-benzoquinone  (cytosol)
   Genes: ZMO1_ZMO1703

208. aminopeptidase, EC 3.4.13.18
   H2O + ala-L-asp-L -> L-Alanine + L-Aspartate  (cytosol)
   Genes: map [ZMO1_ZMO1348] or pepA2 [ZMO1_ZMO1309] or pepN1 [ZMO1_ZMO1345] or pepA1 [ZMO1_ZMO0806]

209. methionyl aminopeptidase
   H2O + H+ + met-L-ala-L <-> L-Alanine + L-Methionine  (cytosol)
   Genes: map [ZMO1_ZMO1348] or pepA2 [ZMO1_ZMO1309] or pepN1 [ZMO1_ZMO1345] or pepA1 [ZMO1_ZMO0806]

210. methionyl aminopeptidase
   H2O + gly-glu-L -> L-Glutamate + Glycine  (cytosol)
   Genes: map [ZMO1_ZMO1348] or pepA2 [ZMO1_ZMO1309] or pepN1 [ZMO1_ZMO1345] or pepA1 [ZMO1_ZMO0806]

211. 10-Formyltetrahydrofolate:L-glutamate ligase (ADP-forming), EC 6.3.2.12, 6.3.2.17
   ATP + L-Glutamate + 10-Formyltetrahydrofolate -> ADP + Phosphate + H+ + 10-Formyl-THF-L-glutamate  (cytosol)
   Genes: folC [ZMO1_ZMO0582]

212. 4-Hydroxy-L-glutamate:2-oxoglutarate aminotransferase, EC 2.6.1.23
   2-Oxoglutarate + 4-Hydroxy-L-glutamate <-> L-Glutamate + 4-Hydroxy-2-oxoglutarate  (cytosol)
   Genes: aspB [ZMO1_ZMO0342] or ZMO1_ZMO1854 or ZMO1_ZMO1727 or ZMO1_ZMO1944 or ZMO1_ZMO0937

213. gamma glutamyltranspeptidase family protein, EC 2.3.2.2
   L-Glutamate + H+ + L-3-Cyanoalanine -> H2O + CO2 + gamma-Glutamyl-3-aminopropiononitrile  (cytosol)
   Genes: ggt [ZMO1_ZMO1388]

214. aminopeptidase, EC 3.4.13.18
   H2O + Gly-Met -> Glycine + L-Methionine  (cytosol)
   Genes: map [ZMO1_ZMO1348] or pepA2 [ZMO1_ZMO1309] or pepN1 [ZMO1_ZMO1345] or pepA1 [ZMO1_ZMO0806]

215. aminopeptidase, EC 3.4.13.18
   H2O + gly-asp-L -> Glycine + L-Aspartate  (cytosol)
   Genes: map [ZMO1_ZMO1348] or pepA2 [ZMO1_ZMO1309] or pepN1 [ZMO1_ZMO1345] or pepA1 [ZMO1_ZMO0806]

216. methionyl aminopeptidase
   H2O + gly-pro-L -> Glycine + L-Proline  (cytosol)
   Genes: map [ZMO1_ZMO1348] or pepA2 [ZMO1_ZMO1309] or pepN1 [ZMO1_ZMO1345] or pepA1 [ZMO1_ZMO0806]

217. aminopeptidase, EC 3.4.13.18
   H2O + Ala-Gln -> L-Alanine + L-Glutamine  (cytosol)
   Genes: map [ZMO1_ZMO1348] or pepA2 [ZMO1_ZMO1309] or pepN1 [ZMO1_ZMO1345] or pepA1 [ZMO1_ZMO0806]

218. methionyl aminopeptidase
   H2O + ala-L-glu-L -> L-Glutamate + L-Alanine  (cytosol)
   Genes: map [ZMO1_ZMO1348] or pepA2 [ZMO1_ZMO1309] or pepN1 [ZMO1_ZMO1345] or pepA1 [ZMO1_ZMO0806]

219. aminopeptidase, EC 3.4.13.18
   H2O + L-alanylglycine -> Glycine + L-Alanine  (cytosol)
   Genes: map [ZMO1_ZMO1348] or pepA2 [ZMO1_ZMO1309] or pepN1 [ZMO1_ZMO1345] or pepA1 [ZMO1_ZMO0806]

220. aminopeptidase, EC 3.4.13.18
   H2O + Ala-His -> L-Alanine + L-Histidine  (cytosol)
   Genes: map [ZMO1_ZMO1348] or pepA2 [ZMO1_ZMO1309] or pepN1 [ZMO1_ZMO1345] or pepA1 [ZMO1_ZMO0806]

221. aminopeptidase, EC 3.4.13.18
   H2O + Ala-Leu -> L-Alanine + L-Leucine  (cytosol)
   Genes: map [ZMO1_ZMO1348] or pepA2 [ZMO1_ZMO1309] or pepN1 [ZMO1_ZMO1345] or pepA1 [ZMO1_ZMO0806]

222. methionyl aminopeptidase
   H2O + ala-L-Thr-L -> L-Alanine + L-Threonine  (cytosol)
   Genes: map [ZMO1_ZMO1348] or pepA2 [ZMO1_ZMO1309] or pepN1 [ZMO1_ZMO1345] or pepA1 [ZMO1_ZMO0806]

223. methionyl aminopeptidase
   H2O + gly-asn-L -> Glycine + L-Asparagine  (cytosol)
   Genes: map [ZMO1_ZMO1348] or pepA2 [ZMO1_ZMO1309] or pepN1 [ZMO1_ZMO1345] or pepA1 [ZMO1_ZMO0806]

224. aminopeptidase, EC 3.4.13.18
   H2O + Gly-Gln -> Glycine + L-Glutamine  (cytosol)
   Genes: map [ZMO1_ZMO1348] or pepA2 [ZMO1_ZMO1309] or pepN1 [ZMO1_ZMO1345] or pepA1 [ZMO1_ZMO0806]

225. Gly-Cys aminopeptidase, EC 3.4.11.2
   H2O + Gly-Cys -> Glycine + L-Cysteine  (cytosol)
   Genes: map [ZMO1_ZMO1348] or pepA2 [ZMO1_ZMO1309] or pepN1 [ZMO1_ZMO1345] or pepA1 [ZMO1_ZMO0806]

226. Gly-Leu aminopeptidase, EC 3.4.11.2
   H2O + Gly-Leu -> Glycine + L-Leucine  (cytosol)
   Genes: map [ZMO1_ZMO1348] or pepA2 [ZMO1_ZMO1309] or pepN1 [ZMO1_ZMO1345] or pepA1 [ZMO1_ZMO0806]

227. Gly-Phe aminopeptidase, EC 3.4.11.2
   H2O + Gly-Phe -> Glycine + L-Phenylalanine  (cytosol)
   Genes: map [ZMO1_ZMO1348] or pepA2 [ZMO1_ZMO1309] or pepN1 [ZMO1_ZMO1345] or pepA1 [ZMO1_ZMO0806]

228. Gly-Try aminopeptidase, EC 3.4.11.2
   H2O + Gly-Tyr -> Glycine + L-Tyrosine  (cytosol)
   Genes: map [ZMO1_ZMO1348] or pepA2 [ZMO1_ZMO1309] or pepN1 [ZMO1_ZMO1345] or pepA1 [ZMO1_ZMO0806]

229. glycogen synthase (ADPGlc)
   ADPglucose -> ADP + Glycogen  (cytosol)

230. Samll molecules reaction
   0.000888007 NAD + 0.000793419 NADP + 0.000769482 CoA + 0.00652363 Putrescine + 0.00132659 Tetrahydrofolate + 0.00129186 FMN + 0.00075074 FAD + 0.000709812 Glycogen + 0.00147283 S-Adenosyl-L-methionine + 0.00238989 Pyridoxal phosphate + 0.00138983 TPP + 0.0146765 Ca2+ + 0.0105343 Fe2+ + 0.0150452 K+ + 0.0242022 Mg + 0.00356677 Molybdate + 0.0165934 Cl- -> SM MOLECULES c  (cytosol)

231. Glycerophosphodiester phosphodiesterase (Glycerophosphoinositol), EC 3.1.4.44
   H2O + sn-glycero-3-Phospho-1-inositol -> H+ + Glycerol-3-phosphate + L-Inositol  (cytosol)
   Genes: ZMO1_ZMO0168

232. CDP-diacylglycerol-inositon-3-phosphatidyltransferase
   L-Inositol + CDP-1,2-dihexadecanoylglycerol <-> CMP + phosphatidyl-1D-myo-inositol-C160 + H+  (cytosol)

233. Phosphatidylinositol synthesis
   4 L-Inositol + CDP-1,2-dihexadecanoylglycerol + CDP-1,2-dioctadec-11-enoylglycerol + CDP-1,2-ditetradecanoylglycerol + CDP-1,2-dihexadec-9-enoylglycerol -> 4 CMP + PL_c  (cytosol)

234. quinone reductase, EC 1.6.5.2
   NADPH + H+ + Ubidecarenone -> NADP + 2-[(2E,6E,10E,14E,18E,22E,26E,30E,34E)-3,7,11,15,19,23,27,31,35,39-decamethyltetraconta-2,6,10,14,18,22,26,30,34,38-decaen-1-yl]-5,6-dimethoxy-3-methylbenzene-1,4-diol  (cytosol)
   Genes: ndh [ZMO1_ZMO1113]

235. deaminated glutathione amidase, EC 3.5.1.128
   H2O + 5-({(2R)-1-[(carboxylatomethyl)amino]-1-oxo-3-sulfanylpropan-2-yl}amino)-2,5-dioxopentanoate -> 2-Oxoglutarate + Cys-Gly  (cytosol)
   Genes: ZMO1_ZMO1439

236. Sucrose metabolism, levan production
   H2O + Sucrose -> D-Glucose + Levan  (extracellular space)
   Genes: sacB [ZMO1_ZMO0374]

237. Sucrose metabolism
   H2O + Sucrose -> D-Fructose + D-Glucose  (extracellular space)
   Genes: sacC [ZMO1_ZMO0375]

238. Carbohydrates synthesis
   0.636007 UDP-N-acetylglucosamine + 1.08987 UDP-galactose -> CARBOHYDRATES_c + 1.72588 UDP  (cytosol)

239. Cardiolipid synthesis
   0.1 cardiolipin tetratetradecanoyl + 0.1 cardiolipin tetrahexadecanoyl + 0.02 cardiolipin tetrahexadec-9-enoyl + 0.78 cardiolipin tetraoctadec-11-enoyl -> CARDIOLIPIN_c  (cytosol)

240. DNA reaction
   0.567939 dATP + 0.48771 dCTP + 0.567939 TTP + 0.48771 dGTP + 4.4 ATP + 4.4 H2O -> DNA_c + 4.4 Phosphate + 4.4 ADP  (cytosol)

241. Phosphatidylethanolamine synthesis
   0.1 phosphatidylethanolamine ditetradecanoyl + 0.1 phosphatidylethanolamine dihexadecanoyl + 0.02 phosphatidylethanolamine dihexadec-9enoyl + 0.78 phosphatidylethanolamine dioctadec-11-enoyl -> PE_c  (cytosol)

242. Phosphatidylcholine synthesis
   PE_c + S-Adenosyl-L-methionine -> S-Adenosyl-homocysteine + H+ + PC_c  (cytosol)

243. Peptidoglycan synthesis
   0.521856 Undecaprenyl-diphospho-N-acetylmuramoyl--N-acetylglucosamine-L-ala-D-glu-meso-2-6-diaminopimeloyl-D-ala-D-ala + 3.824 ATP -> PEPTIDOGLYCAN_c + 3.824 Phosphate + 3.824 ADP + 0.521856 Bactoprenyl diphosphate  (cytosol)

244. 2-Acetolactate pyruvate-lyase (carboxylating), EC 2.2.1.6
   TPP + ALCTT <-> Pyruvate + 2-Hydroxyethyl-ThPP  (cytosol)
   Genes: (ilvH [ZMO1_ZMO1140] and ilvI [ZMO1_ZMO1139]) or (ilvH [ZMO1_ZMO1140] and budB [ZMO1_ZMO0687])

245. (S)-2-Aceto-2-hydroxybutanoate pyruvate-lyase (carboxylating), EC 2.2.1.6
   2-Oxobutyrate + 2-Hydroxyethyl-ThPP <-> TPP + 2-Aceto-2-hydroxybutanoate  (cytosol)
   Genes: ilvI [ZMO1_ZMO1139] or ilvH [ZMO1_ZMO1140] or (ilvH [ZMO1_ZMO1140] and budB [ZMO1_ZMO0687])